AGORA2 Streptococcus pneumoniae 2070425: Pyrimidine catabolism
Organism: Streptococcus pneumoniae 2070425
7 reactions and 7 genes.

1. DCMP Deaminase, EC 3.5.4.12
   dCMP + H2O + H+ ⇌ dUMP + Ammonium  (cytosol)
   Genes: AMCSP05_RS06740
   Rhea 22927; KEGG R01663; MetaNetX MNXR97185

2. Deoxycytidine Deaminase, EC 3.5.4.5
   Deoxycytidine + H2O + H+ → Deoxyuridine + Ammonium  (cytosol)
   Genes: AMCSP05_RS12680
   Rhea 13436; KEGG R02485; MetaNetX MNXR97207

3. NAD dependent dihydoorotic acid dehydrogenase
   (S)-dihydroorotate + NAD+ → H+ + NADH + Orotate  (cytosol)
   Genes: 914133.3.864_10.peg or 914133.3.865_11.peg

4. DUTP Diphosphatase, EC 3.6.1.-, 3.6.1.23, 3.6.1.9
   dUTP + H2O → dUMP + H+ + Diphosphate  (cytosol)
   Genes: AMCSP05_RS03630
   Rhea 10251; KEGG R02100; MetaNetX MNXR97822

5. Cytidine Deaminase, EC 3.5.4.5
   Cytidine + H2O + H+ → Ammonium + Uridine  (cytosol)
   Genes: AMCSP05_RS12680
   Rhea 16072; KEGG R01878; MetaNetX MNXR97039

6. Pyrimidine-Nucleoside Phosphorylase (Uracil), EC 2.4.2.2, 2.4.2.3
   phosphate + Uridine ⇌ alpha-D-Ribose 1-phosphate + uracil  (cytosol)
   Genes: AMCSP05_RS12690 or AMCSP05_RS0102360
   Rhea 24391; KEGG R01876; MetaNetX MNXR103377

7. pyrimidine nucleoside phosphorylase cytosine, EC 2.4.2.2
   cytosine + alpha-D-Ribose 1-phosphate ⇌ Cytidine + phosphate  (cytosol)
   Genes: AMCSP05_RS12690
   MetaNetX MNXR4547